# DNA replication - Burkholderia ambifaria MC40-6
KEGG pathway bac03030
Organism: Burkholderia ambifaria MC40-6 (Prokaryotes > Bacteria > Betaproteobacteria > Burkholderia)
Projected from a reference pathway through KEGG orthologs, so not all of it need apply to this organism.
Class: Genetic Information Processing > Replication and repair

A complex network of interacting proteins and enzymes is required for DNA replication. Generally, DNA replication follows a multistep enzymatic pathway. At the DNA replication fork, a DNA helicase (DnaB or MCM complex) precedes the DNA synthetic machinery and unwinds the duplex parental DNA in cooperation with the SSB or RPA. On the leading strand, replication occurs continuously in a 5 to 3 direction, whereas on the lagging strand, DNA replication occurs discontinuously by synthesis and joining of short Okazaki fragments. In prokaryotes, the leading strand replication apparatus consists of a DNA polymerase (pol III core), a sliding clamp (beta), and a clamp loader (gamma delta complex). The DNA primase (DnaG) is needed to form RNA primers. Normally, during replication of the lagging-strand DNA template, an RNA primer is removed either by an RNase H or by the 5 to 3 exonuclease activity of DNA pol I, and the DNA ligase joins the Okazaki fragments. In eukaryotes, three DNA polymerases (alpha, delta, and epsilon) have been identified. DNA primase forms a permanent complex with DNA polymerase alpha. PCNA and RFC function as a clamp and a clamp loader. FEN 1 and RNase H1 remove the RNA from the Okazaki fragments and DNA ligase I joins the DNA.

## Genes
* BamMC406_1173: DNA polymerase III, epsilon subunit [K02342; EC 2.7.7.7]
* BamMC406_5458: DNA polymerase III, epsilon subunit [K02342; EC 2.7.7.7]
* BamMC406_0878: DNA polymerase III, epsilon subunit [K02342; EC 2.7.7.7]
* BamMC406_2232: DNA polymerase III, alpha subunit [K02337; EC 2.7.7.7]
* BamMC406_3428: DNA-directed DNA polymerase [K02337; EC 2.7.7.7]
* BamMC406_1738: DNA polymerase III, subunits gamma and tau [K02343; EC 2.7.7.7]
* BamMC406_1801: DNA polymerase III, delta prime subunit [K02341; EC 2.7.7.7]
* BamMC406_0577: DNA polymerase III, delta subunit [K02340; EC 2.7.7.7]
* BamMC406_2382: DNA polymerase III chi subunit HolC [K02339; EC 2.7.7.7]
* BamMC406_0002: DNA polymerase III, beta subunit [K02338; EC 2.7.7.7]
* BamMC406_1779: replicative DNA helicase [K02314; EC 5.6.2.3]
* BamMC406_3782: DNA primase [K02316; EC 2.7.7.101]
* BamMC406_2695: single-strand binding protein [K03111]
* BamMC406_6544: single-strand binding protein [K03111]
* BamMC406_1174: Ribonuclease H [K03469; EC 3.1.26.4]
* BamMC406_1907: Ribonuclease H [K03470; EC 3.1.26.4]
* BamMC406_3769: DNA polymerase I [K02335; EC 2.7.7.7]
* BamMC406_1926: DNA ligase, NAD-dependent [K01972; EC 6.5.1.2]
